# Chloroalkane and chloroalkene degradation - Corynebacterium ulcerans 05146
KEGG pathway cuz00625
Organism: Corynebacterium ulcerans 05146 (Prokaryotes > Bacteria > Actinomycetota > Corynebacterium)
Derived from the reference map by orthology, which does not show that the pathway is active here.
Only part of this genome's gene assignments is listed here.
Class: Metabolism > Xenobiotics biodegradation and metabolism

## Reactions
  trans-3-Chloro-2-propene-1-ol => trans-3-Chloroallyl aldehyde. trans-3-Chloro-2-propene-1-ol + NAD+ <=> trans-3-Chloroallyl aldehyde + NADH + H+ (R05233, EC 1.1.1.1). Catalysed by alcohol dehydrogenase, propanol-preferring: adhA (Cul05146_2087).
  cis-3-Chloro-2-propene-1-ol => cis-3-Chloroallyl aldehyde. cis-3-Chloro-2-propene-1-ol + NAD+ <=> cis-3-Chloroallyl aldehyde + NADH + H+ (R05234, EC 1.1.1.1). Catalysed by alcohol dehydrogenase, propanol-preferring: adhA.
